Thiamine metabolism in Enterococcus faecalis TX0027
Subsystem of AGORA2 Enterococcus faecalis TX0027, a genome-scale metabolic model of Enterococcus faecalis TX0027, version 2.01. It holds 11 reactions and 20 genes.

1. tRNA uracil 4-sulfurtransferase (THII)
   Adenylyl-[ThiS protein] + S-sulfanylcysteine-[IscS protein] + Nicotinamide adenine dinucleotide phosphate - reduced <=> AMP + HS-[IscS protein] + Nicotinamide adenine dinucleotide phosphate + Thiocarboxy-[ThiS protein]  (cytosol)
   Genes: 749498.3.1005_15.peg

2. thiazole phosphate synthesis (THZPSN)
   ATP + L-cysteine + 1-deoxy-D-xylulose 5-phosphate + L-tyrosine => 4-Hydroxy-benzyl alcohol + 4-Methyl-5-(2-phosphoethyl)-thiazole + L-alanine + AMP + Carbon dioxide + Water + proton + Diphosphate  (cytosol)
   Genes: unknown gene and (HMPREF9501_RS15720 or WP_002356959.1 or WP_002364432.1 or HMPREF9501_RS10175 or WP_002356958.1) and unknown genes

3. thiamine-phosphate diphosphorylase (TMPPP), EC 2.5.1.3
   2-Methyl-4-amino-5-hydroxymethylpyrimidine diphosphate + 4-Methyl-5-(2-phosphoethyl)-thiazole + proton => Diphosphate + Thiamin monophosphate  (cytosol)
   Genes: HMPREF9501_RS14045

4. thiamine-phosphate kinase (TMPK), EC 2.7.4.16
   ATP + Thiamin monophosphate => ADP + Thiamine diphosphate  (cytosol)
   Genes: HMPREF9501_RS17725 or WP_002364717.1

5. Thiamine-phosphate diphosphorylase (TMPPP_1)
   2-Methyl-4-amino-5-hydroxymethylpyrimidine diphosphate + 4-Methyl-5-[2-(phosphonooxy)ethyl]-1,3-thiazole-2-carboxylate + 2 proton <=> Carbon dioxide + Diphosphate + Thiamin monophosphate  (cytosol)
   Genes: 749498.3.2066_5.peg

6. Thiamin Pyrophosphokinase (Ec 2.7.6.2) (TMDPK)
   ATP + Thiamin => AMP + proton + Thiamine diphosphate  (cytosol)
   Genes: HMPREF9501_RS15155

7. thiamine kinase (TMK), EC 2.7.1.89
   ATP + Thiamin => ADP + proton + Thiamin monophosphate  (cytosol)
   Genes: WP_002388285.1

8. thiaminase (TMN), EC 3.5.99.2
   Water + Thiamin => 4-Amino-5-hydroxymethyl-2-methylpyrimidine + 4-Methyl-5-(2-hydroxyethyl)-thiazole + proton  (cytosol)
   Genes: HMPREF9501_RS14000 or (HMPREF9501_RS12080 or HMPREF9501_RS12005 or WP_002355352.1)

9. hydroxymethylpyrimidine kinase (ATP) (HMPK1), EC 2.7.1.49
   4-Amino-5-hydroxymethyl-2-methylpyrimidine + ATP => 4-Amino-2-methyl-5-phosphomethylpyrimidine + ADP + proton  (cytosol)
   Genes: HMPREF9501_RS14040

10. phosphomethylpyrimidine kinase (PMPK), EC 2.7.4.7
   4-Amino-2-methyl-5-phosphomethylpyrimidine + ATP => 2-Methyl-4-amino-5-hydroxymethylpyrimidine diphosphate + ADP  (cytosol)
   Genes: 749498.3.2065_18.peg

11. hydroxyethylthiazole kinase (HETZK), EC 2.7.1.50
   4-Methyl-5-(2-hydroxyethyl)-thiazole + ATP => 4-Methyl-5-(2-phosphoethyl)-thiazole + ADP + proton  (cytosol)
   Genes: WP_002365073.1 or HMPREF9501_RS14050